Cardiolipin Biosynthesis CL(8:0/19:0/19:0/20:0) (SMP0245223)

Organism: Homo sapiens
Category: Metabolite Pathway / Metabolic

Reactions among these elements:
1. Dihydroxyacetone phosphate + NADH => Glycerol 3-phosphate + NAD; catalyst: Glycerol-3-phosphate dehydrogenase [NAD(+)], cytoplasmic (GPD1)
2. Octanoyl-CoA + Glycerol 3-phosphate => Coenzyme A + LysoPA(8:0/0:0); catalyst: Glycerol-3-phosphate acyltransferase (GPAM)
3. LysoPA(8:0/0:0) + Nonadecanoyl-CoA => Coenzyme A + PA(8:0/19:0); catalyst: 1-Acyl-sn-glycerol-3-phosphate acyltransferase epsilon

Proteins:
Glycerol-3-phosphate dehydrogenase [NAD(+)], cytoplasmic (GPD1, P21695); 1-Acyl-sn-glycerol-3-phosphate acyltransferase epsilon (AGPAT5, Q9NUQ2); Phosphatidate cytidylyltransferase 2 (CDS2, O95674); CDP-diacylglycerol--glycerol-3-phosphate 3-phosphatidyltransferase, mitochondrial (PGS1, Q32NB8); Phosphatidylglycerophosphatase and protein-tyrosine phosphatase 1 (PTPMT1, Q8WUK0); Cardiolipin synthase (CRLS1, Q9UJA2); Glycerol-3-phosphate acyltransferase

Genes in the diagram:
GPAM

Metabolites:
Coenzyme A; Cytidine monophosphate; Cytidine triphosphate; Dihydroxyacetone phosphate; Glycerol 3-phosphate; Hydrogen Ion; LysoPA(8:0/0:0); NAD; NADH; Nonadecanoyl-CoA; Octanoyl-CoA; PA(8:0/19:0); PG(16:0/16:0); Phosphate; Pyrophosphate; Water

Summary:
Cardiolipin (CL) is an important component of the inner mitochondrial membrane where it constitutes about 20% of the total lipid composition. It is essential for the optimal function of numerous enzymes that are involved in mitochondrial energy metabolism (Wikipedia). Cardiolipin biosynthesis occurs mainly in the mitochondria, but there also exists an alternative synthesis route for CDP-diacylglycerol that takes place in the endoplasmic reticulum. This second route may supplement this pathway. All membrane-localized enzymes are coloured dark green in the image. First, dihydroxyacetone phosphate (or glycerone phosphate) from glycolysis is used by the cytosolic enzyme glycerol-3-phosphate dehydrogenase [NAD(+)] to synthesize sn-glycerol 3-phosphate. Second, the mitochondrial outer membrane enzyme glycerol-3-phosphate acyltransferase esterifies an acyl-group to the sn-1 position of sn-glycerol 3-phosphate to form 1-acyl-sn-glycerol 3-phosphate (lysophosphatidic acid or LPA). Third, the enzyme 1-acyl-sn-glycerol-3-phosphate acyltransferase converts LPA into phosphatidic acid (PA or 1,2-diacyl-sn-glycerol 3-phosphate) by esterifying an acyl-group to the sn-2 position of the glycerol backbone. PA is then transferred to the inner mitochondrial membrane to continue cardiolipin synthesis. Fourth, magnesium-dependent phosphatidate cytidylyltransferase catalyzes the conversion of PA into CDP-diacylglycerol. Fifth, CDP-diacylglycerol--glycerol-3-phosphate 3-phosphatidyltransferase synthesizes phosphatidylglycerophosphate (PGP). Sixth, phosphatidylglycerophosphatase and protein-tyrosine phosphatase dephosphorylates PGP to form phosphatidylglycerol (PG). Last, cardiolipin synthase catalyzes the synthesis of cardiolipin by transferring a phosphatidyl group from a second CDP-diacylglycerol to PG. It requires a divalent metal cation cofactor.

References:
PMID 16678169, PMID 21173190, PMID 22409430, PMID 18238778, PMID 16460752, PMID 24549054, PMID 7772607, PMID 14702039, PMID 17974005